Ubiquinone and other terpenoid-quinone biosynthesis in Pantoea agglomerans IG1
Subsystem of AGORA2 Pantoea agglomerans IG1, a genome-scale metabolic model of Pantoea agglomerans IG1, version 2.01. It holds 20 reactions and 15 genes.
Reactions are grouped by the subsystem they have in other AGORA2 strains.

- 2-Octaprenyl-3-methyl-6-methoxy-1,4-benzoquinone + NADPH + O2 -> H2O + NADP+ + 2-Octaprenyl-3-methyl-5-hydroxy-6-methoxy-1,4-benzoquinone in the cytoplasm. oxidoreductase (EC 1.14.13.-), encoded by g.24285.CDS.2546 or g.24285.CDS.2397.
- chorismate -> 4-hydroxybenzoate + Pyruvate in the cytoplasm. Chorismate pyruvate lyase (EC 4.1.3.40), encoded by 1110694.4.peg.4384.
- 4-hydroxybenzoate + all-trans-Octaprenyl diphosphate -> 3-Octaprenyl-4-hydroxybenzoate + Diphosphate in the cytoplasm. Hydroxybenzoate octaprenyltransferase (EC 2.5.1.39), encoded by 1110694.4.peg.4385.
- 3-Octaprenyl-4-hydroxybenzoate + H+ -> 2-Octaprenylphenol + CO2 in the cytoplasm. Octaprenyl-hydroxybenzoate decarboxylase (EC 4.1.1.-), encoded by 1110694.4.peg.2972 and 1110694.4.peg.3446.
- 2-Octaprenylphenol + H+ + NADPH + O2 -> 2-Octaprenyl-6-hydroxyphenol + H2O + NADP+ in the cytoplasm. R04987 (EC 1.14.13.-), encoded by g.24285.CDS.3567.
- 2-Octaprenyl-6-hydroxyphenol + S-Adenosyl-L-methionine -> 2-Octaprenyl-6-methoxyphenol + S-Adenosyl-L-homocysteine + H+ in the cytoplasm. 2-octaprenyl-6-hydroxyphenol methylase (EC 2.1.1.222, 2.1.1.64), encoded by 1110694.4.peg.3013.
- 2-Octaprenyl-6-methoxyphenol + O2 -> 2-Octaprenyl-6-methoxy-1,4-benzoquinone + H2O in the cytoplasm. 2-octaprenyl-6-methoxyphenol hydroxylase (EC 1.14.13.-), encoded by g.24285.CDS.2040.
- 2-Octaprenyl-6-methoxyphenol + 0.5 O2 -> 2-Octaprenyl-6-methoxy-1,4-benzoquinol in the cytoplasm. 2-octaprenyl-6-methoxyphenol hydroxylase, encoded by 1110694.4.peg.2114.
- 2-Octaprenyl-6-methoxy-1,4-benzoquinol + S-Adenosyl-L-methionine -> 2-Octaprenyl-3-methyl-6-methoxy- 1,4-benzoquinol + S-Adenosyl-L-homocysteine + H+ in the cytoplasm. 2-Octaprenyl-6-methoxy-benzoquinol methylase (EC 2.1.1.201), encoded by 1110694.4.peg.3437.
- 2-Octaprenyl-3-methyl-6-methoxy- 1,4-benzoquinol + 0.5 O2 -> 2-Octaprenyl-3-methyl-5-hydroxy-6-methoxy-1,4-benzoquinol in the cytoplasm. 2-Octaprenyl-3-methyl-6-methoxy-1,4-benzoquinol hydroxylase, encoded by 1110694.4.peg.2113 or 1110694.4.peg.2684.
- 2-Octaprenyl-3-methyl-5-hydroxy-6-methoxy-1,4-benzoquinol + S-Adenosyl-L-methionine -> S-Adenosyl-L-homocysteine + H+ + Ubiquinol-8 in the cytoplasm. 3-Dimethylubiquinonol 3-methyltransferase (EC 2.1.1.64), encoded by 1110694.4.peg.3013.
- S-Adenosyl-L-homocysteine + H+ + Menaquinone 7 -> 2-Demethylmenaquinone 7 + S-Adenosyl-L-methionine in the cytoplasm. S-adenosylmethione:2-demthylmenaquinone methyltransferase (menaquinone 7), reversed (EC 2.1.1.163), no gene assigned.
- 2-Demethylmenaquinone 7 + CO2 + NADH + Diphosphate -> 1,4-Dihydroxy-2-naphthoate + all-trans-Heptaprenyl diphosphate + NAD+ in the cytoplasm. 1,4-dihydroxy-2-naphthoate polyprenyltransferase (EC 2.5.1.74), no gene assigned.
- 1,4-Dihydroxy-2-naphthoate + H+ + all-trans-Octaprenyl diphosphate -> 2-Demethylmenaquinol 8 + CO2 + Diphosphate in the cytoplasm. 1,4-dihydroxy-2-naphthoate octaprenyltransferase (EC 2.5.1.74), no gene assigned.
- 2-Demethylmenaquinol 8 + S-Adenosyl-L-methionine -> S-Adenosyl-L-homocysteine + H+ + Menaquinol 8 in the cytoplasm. S-adenosylmethione:2-demthylmenaquinole methyltransferase (menaquinone 8) (EC 2.1.1.163), encoded by 1110694.4.peg.3437.
- 2-Demethylmenaquinone 8 + S-Adenosyl-L-methionine <-> S-Adenosyl-L-homocysteine + H+ + Menaquinone 8 in the cytoplasm. S-adenosylmethione:2-demthylmenaquinone methyltransferase (menaquinone 8), encoded by g.24285.CDS.3002.
- S-Adenosyl-L-methionine + Demethylphylloquinone <-> S-Adenosyl-L-homocysteine + H+ + phylloquinone in the cytoplasm. 2-heptaprenyl-1,4-naphthoquinone methyltransferase (EC 2.1.1.163) (EC 2.1.1.-), encoded by g.24285.CDS.3002.
- 2-Octaprenyl-6-methoxyphenol + 2 ATP + 3 H2O + NAD+ -> 2-Octaprenyl-6-methoxy-1,4-benzoquinol + 2 ADP + 3 H+ + NADH + 2 phosphate in the cytoplasm. 2-octaprenyl-6-methoxyphenol hydroxylase (anaerobic) (EC 1.14.13.-), no gene assigned.
- 2-Octaprenylphenol + 0.5 O2 -> 2-Octaprenyl-6-hydroxyphenol in the cytoplasm. 2-Octaprenylphenol hydroxylase, encoded by 1110694.4.peg.3439.
- 2-Octaprenylphenol + 2 ATP + 3 H2O + NAD+ -> 2-Octaprenyl-6-hydroxyphenol + 2 ADP + 3 H+ + NADH + 2 phosphate in the cytoplasm. 2-Octaprenylphenol hydroxylase (anaerobic), no gene assigned.

Genes: g.24285.CDS.2546, g.24285.CDS.2397, g.24285.CDS.2040, 1110694.4.peg.3437, g.24285.CDS.3002, 1110694.4.peg.4384, 1110694.4.peg.3013, 1110694.4.peg.4385, g.24285.CDS.3567, 1110694.4.peg.2113, 1110694.4.peg.2684, 1110694.4.peg.2114, 1110694.4.peg.2972, 1110694.4.peg.3446, 1110694.4.peg.3439